B_longum_NCC2705 (cumbof/muODE): genome-scale metabolic model of an organism or community that the file does not name
File B_longum_NCC2705.xml.gz in the GitHub repository cumbof/muODE.
gapseq version: 2.1.0; Sequence DB version: 1.5 (Bacteria, 2026-05-29)

The model has 1535 reactions, 1237 metabolites and 357 genes. Metabolites by compartment: cytosol 1060, extracellular space 166, periplasm 11.

Subsystems (reactions, genes):
- Reactions with no subsystem: 369, 59
- Exchange and demand reactions: 168, 0
- heterolactic fermentation: 85, 19
- glycolysis III (from glucose): 77, 10
- BIFIDOSHUNT2: 76, 17
- Bifidobacterium shunt: 75, 17
- 1,3-propanediol biosynthesis (engineered): 66, 6
- palmitate biosynthesis II (type II fatty acid synthase): 65, 5
- stearate biosynthesis II (bacteria and plants): 65, 5
- PWY-8279: 64, 5
- octane oxidation: 59, 5
- glycogen degradation I: 58, 9
- stearate biosynthesis IV: 58, 5
- glycogen degradation II: 57, 6
- sucrose degradation III (sucrose invertase): 47, 6
- ethanol degradation II: 46, 5
- MUC-GLYCAN DEG: 46, 6
- aromatic biogenic amine degradation (bacteria): 43, 2
- glucose and glucose-1-phosphate degradation: 42, 3
- GDP-glucose biosynthesis: 42, 3
- anteiso-branched-chain fatty acid biosynthesis: 41, 6
- odd iso-branched-chain fatty acid biosynthesis: 41, 6
- even iso-branched-chain fatty acid biosynthesis: 41, 6
- pyrimidine deoxyribonucleotides de novo biosynthesis I: 40, 10
- glycolysis I (from glucose 6-phosphate): 40, 8
- palmitate biosynthesis I (type I fatty acid synthase): 40, 5
- pyruvate fermentation to isobutanol (engineered): 39, 9
- trehalose degradation I (low osmolarity): 39, 4
- pyrimidine deoxyribonucleotides de novo biosynthesis III: 38, 9
- pyrimidine deoxyribonucleotides de novo biosynthesis II: 38, 6
- trehalose degradation IV: 37, 2
- trehalose degradation II (cytosolic): 37, 2
- glycolysis II (from fructose 6-phosphate): 36, 7
- long chain fatty acid ester synthesis (engineered): 35, 5
- glycolysis IV (plant cytosol): 34, 7
- formaldehyde assimilation II (assimilatory RuMP Cycle): 34, 5
- long-chain fatty acid activation: 33, 4
- wax esters biosynthesis II: 33, 4
- 6-gingerol analog biosynthesis (engineered): 33, 4
- fatty acid salvage: 33, 4
- oleate beta-oxidation: 33, 4
- fatty acid elongation -- saturated: 32, 5
- cis-vaccenate biosynthesis: 32, 5
- palmitoleate biosynthesis I (from (5Z)-dodec-5-enoate): 32, 5
- melibiose degradation: 31, 1
- TCA cycle I (prokaryotic): 30, 9
- mycolate biosynthesis: 30, 6
- methylaspartate cycle: 28, 10
- partial TCA cycle (obligate autotrophs): 28, 7
- 3-methylbutanol biosynthesis (engineered): 28, 9
- butanol and isobutanol biosynthesis (engineered): 27, 7
- TCA cycle VII (acetate-producers): 27, 6
- TCA cycle VI (Helicobacter): 27, 6
- methylglyoxal degradation III: 27, 5
- streptorubin B biosynthesis: 27, 5
- pyrimidine deoxyribonucleotides biosynthesis from CTP: 26, 9
- 8-amino-7-oxononanoate biosynthesis I: 26, 5
- gondoate biosynthesis (anaerobic): 26, 5
- oleate biosynthesis IV (anaerobic): 26, 5
- (5Z)-dodecenoate biosynthesis II: 26, 5
- (5Z)-dodecenoate biosynthesis I: 26, 5
- hypotaurine degradation: 25, 1
- limonene degradation IV (anaerobic): 25, 1
- TCA cycle V (2-oxoglutarate synthase): 25, 8
- L-isoleucine biosynthesis I (from threonine): 24, 6
- TCA cycle IV (2-oxoglutarate decarboxylase): 24, 6
- reductive TCA cycle I: 24, 7
- L-valine degradation II: 24, 6
- acetylene degradation: 23, 8
- ethanolamine utilization: 23, 8
- (S)-propane-1,2-diol degradation: 23, 8
- L-tryptophan degradation V (side chain pathway): 23, 5
- pyruvate fermentation to ethanol I: 22, 6
- L-isoleucine biosynthesis III: 21, 5
- L-valine biosynthesis: 21, 5
- adenosine deoxyribonucleotides de novo biosynthesis II: 21, 3
- guanosine deoxyribonucleotides de novo biosynthesis II: 21, 3
- FOLATE-SYN-GS1: 21, 7
- Calvin-Benson-Bassham cycle: 21, 7
- tRNA charging: 21, 19
- pyruvate fermentation to ethanol II: 20, 6
- pyrimidine deoxyribonucleotide phosphorylation: 20, 3
- ethanol degradation I: 20, 5
- pyruvate fermentation to ethanol III: 20, 5
- L-methionine biosynthesis I: 20, 8
- guanosine ribonucleotides de novo biosynthesis: 19, 4
- 8-amino-7-oxononanoate biosynthesis IV: 19, 5
- TCA cycle VIII (Chlamydia): 18, 9
- phenylethylamine degradation I: 18, 1
- L-tryptophan degradation VI (via tryptamine): 18, 1
- TYR-DEG-4HPAC: 18, 1
- L-isoleucine biosynthesis II: 17, 8
- pyrimidine deoxyribonucleotides dephosphorylation: 17, 2
- UTP and CTP de novo biosynthesis: 17, 2
- purine deoxyribonucleosides salvage: 17, 3
- guanosine deoxyribonucleotides de novo biosynthesis I: 17, 2
- adenosine deoxyribonucleotides de novo biosynthesis: 17, 2
- reductive TCA cycle II: 17, 6
- pentose phosphate pathway (non-oxidative branch) II: 17, 4
- ppGpp biosynthesis: 16, 3
- L-isoleucine biosynthesis IV: 15, 5
- alpha-tomatine degradation: 15, 1
- tunicamycin biosynthesis: 15, 2
- NAD phosphorylation and dephosphorylation: 15, 6
- CMP phosphorylation: 15, 1
- guanine and guanosine salvage II: 15, 5
- (S)-lactate fermentation to propanoate, acetate and hydrogen: 15, 9
- N10-formyl-tetrahydrofolate biosynthesis: 15, 6
- LNT-DEGRADATION: 15, 6
- EXC-STARCH-N27: 14, 6
- D-galactose degradation I (Leloir pathway): 14, 6
- L-tyrosine biosynthesis I: 14, 4
- gluconeogenesis I: 14, 7
- pentose phosphate pathway (non-oxidative branch): 14, 4
- methylerythritol phosphate pathway I: 14, 7
- methylerythritol phosphate pathway II: 14, 7
- PEPTIDOGLYCANSYN-PWY2: 13, 9
- L-tyrosine degradation I: 13, 4
- sucrose degradation IV (sucrose phosphorylase): 13, 5
- starch biosynthesis: 13, 6
- Entner-Doudoroff pathway III (semi-phosphorylative): 12, 4
- UDP-N-acetylmuramoyl-pentapeptide biosynthesis II (lysine-containing): 12, 8
- L-phenylalanine biosynthesis I: 12, 3
- L-tyrosine degradation II: 12, 3
- 4-hydroxyphenylpyruvate biosynthesis: 12, 3
- L-tyrosine degradation IV (to 4-methylphenol): 12, 3
- L-tyrosine degradation V (Stickland reaction): 12, 3
- sucrose degradation II (sucrose synthase): 12, 4
- PWY-8427: 12, 5
- L-phenylalanine degradation II (anaerobic): 11, 3
- L-phenylalanine degradation VI (Stickland reaction): 11, 3
- UMP biosynthesis II: 11, 8
- L-leucine biosynthesis: 11, 5
- pentose phosphate pathway (partial): 11, 2
- L-histidine biosynthesis: 11, 9
- pyruvate fermentation to (R)-acetoin I: 10, 2
- L-arginine biosynthesis II (acetyl cycle): 10, 9
- formaldehyde assimilation I (serine pathway): 10, 6
- incomplete reductive TCA cycle: 10, 5
- L-lysine biosynthesis I: 10, 7
- PWY-8086-GS: 10, 5
- tetrahydrofolate biosynthesis: 10, 3
- glycogen biosynthesis III (from alpha-maltose 1-phosphate): 10, 3
- fatty acid biosynthesis initiation I: 10, 5
- NAD de novo biosynthesis I (from aspartate): 9, 6
- L-threonine degradation I: 9, 5
- purine nucleobases degradation II (anaerobic): 9, 5
- reductive glycine pathway of autotrophic CO2 fixation: 9, 6
- L-proline biosynthesis I: 9, 3
- L-arginine biosynthesis I (via L-ornithine): 9, 9
- UDP-N-acetylmuramoyl-pentapeptide biosynthesis I (meso-diaminopimelate containing): 9, 7
- PWY-8017-2: 9, 3
- indole-3-acetate biosynthesis VI (bacteria): 9, 3
- L-tryptophan degradation IV (via indole-3-lactate): 9, 3
- UDP-N-acetyl-D-glucosamine biosynthesis I: 9, 4
- pyruvate fermentation to butanol I: 9, 5
- pyruvate fermentation to propanoate I: 9, 4
- inosine-5'-phosphate biosynthesis I: 9, 5
- pyruvate fermentation to (S)-acetoin: 8, 2
- pyruvate decarboxylation to acetyl CoA: 8, 3
- NAD salvage pathway I (PNC VI cycle): 8, 5
- NAD phosphorylation and transhydrogenation: 8, 3
- ammonia assimilation cycle III: 8, 7
- L-arginine biosynthesis III (via N-acetyl-L-citrulline): 8, 8
- glyoxylate cycle: 8, 2
- L-glutamate degradation II: 8, 5
- UMP biosynthesis I: 8, 7
- UMP biosynthesis III: 8, 8
- TRPSYN-PWY2: 8, 5
- formaldehyde oxidation I: 8, 3
- glucosylglycerol biosynthesis: 8, 3
- folate transformations I: 8, 5
- glycogen biosynthesis I (from ADP-D-Glucose): 8, 3
- pyruvate fermentation to (R)-acetoin II: 7, 1
- glycine cleavage: 7, 2
- 2-oxoisovalerate decarboxylation to isobutanoyl-CoA: 7, 2
- 2-oxoglutarate decarboxylation to succinyl-CoA: 7, 2
- L-asparagine biosynthesis III (tRNA-dependent): 7, 5
- D-xylose degradation I: 7, 3
- L-aspartate degradation I: 7, 3
- L-aspartate biosynthesis: 7, 3
- sulfolactate degradation III: 7, 3
- (R)-cysteate degradation: 7, 3
- L-lysine biosynthesis II: 7, 4
- L-lysine biosynthesis VI: 7, 4
- UDP-N-acetylmuramoyl-pentapeptide biosynthesis III (meso-diaminopimelate containing): 7, 5
- L-tryptophan biosynthesis: 7, 5
- L-cysteine degradation II: 7, 6
- S-(6-hydroxy-4-methylhexan-4-yl)-L-cysteinylglycine degradation: 7, 6
- folate polyglutamylation: 7, 2
- dTDP-L-rhamnose biosynthesis: 7, 4
- PWY-8187: 7, 2
- aerobic respiration I (cytochrome c): 7, 2
- succinate to cytochrome bo oxidase electron transfer: 7, 2
- NADH to fumarate electron transfer: 7, 2
- succinate to cytochrome bd oxidase electron transfer: 7, 2
- hydrogen to fumarate electron transfer: 7, 2
- glycerol-3-phosphate to fumarate electron transfer: 7, 2
- succinate to chytochrome c oxidase via cytochrome c6: 7, 2
- succinate to cytochrome c oxidase via plastocyanin: 7, 2
- succinate to plastoquinol oxidase: 7, 2
- NAD salvage pathway II (PNC IV cycle): 6, 4
- PWY-8148: 6, 1
- NAD biosynthesis from 2-amino-3-carboxymuconate semialdehyde: 6, 3
- NAD de novo biosynthesis IV (anaerobic): 6, 4
- NAD de novo biosynthesis III: 6, 4
- S-adenosyl-L-methionine cycle II: 6, 3
- S-adenosyl-L-methionine salvage I: 6, 3
- PWY-6151-GS: 6, 3
- adenine and adenosine salvage II: 6, 4
- L-isoleucine biosynthesis V: 6, 1
- L-alanine degradation I: 6, 1
- ansatrienin biosynthesis: 6, 1
- PWY-8072: 6, 1
- peptidoglycan recycling I: 6, 4
- 6-hydroxymethyl-dihydropterin diphosphate biosynthesis I: 6, 1
- L-lysine biosynthesis III: 6, 4
- THRBIOSYN-GS: 6, 3
- L-lysine degradation V: 6, 4
- L-ornithine degradation II (Stickland reaction): 6, 2
- ethylene glycol biosynthesis (engineered): 6, 6
- L-cysteine biosynthesis III (from L-homocysteine): 6, 6
- pyrimidine ribonucleosides salvage III: 6, 5
- IMPSYN-HIGH-HCO3: 6, 4
- lactose degradation III: 6, 3
- L-arginine degradation VI (arginase 2 pathway): 6, 1
- bile acids deconjugation: 6, 1
- acyl-[acyl-carrier protein] thioesterase pathway: 6, 0
- palmitoleate biosynthesis II (plants and bacteria): 6, 0
- bacterial bioluminescence: 6, 0
- mycobacterial sulfolipid biosynthesis: 6, 0
- phosphate acquisition: 5, 3
- adenosine ribonucleotides de novo biosynthesis: 5, 3
- urea cycle: 5, 5
- adenine salvage: 5, 2
- L-glutamate degradation V (via hydroxyglutarate): 5, 2
- L-glutamate degradation XI (reductive Stickland reaction): 5, 2
- L-glutamate biosynthesis I: 5, 5
- ammonia assimilation cycle II: 5, 5
- glutaminyl-tRNAgln biosynthesis via transamidation: 5, 3
- erythro-tetrahydrobiopterin biosynthesis I: 5, 1
- preQ0 biosynthesis: 5, 1
- threo-tetrahydrobiopterin biosynthesis: 5, 1
- 6-hydroxymethyl-dihydropterin diphosphate biosynthesis IV (Plasmodium): 5, 1
- tetrahydromonapterin biosynthesis: 5, 1
- ARGSYN-SUCC-PWY: 5, 5
- L-arginine biosynthesis IV (archaebacteria): 5, 5
- vancomycin resistance II: 5, 1
- staphyloferrin A biosynthesis: 5, 1
- staphylopine biosynthesis: 5, 1
- PWY-8140: 5, 1
- L-serine biosynthesis I: 5, 3
- L-methionine degradation II: 5, 4
- coumarins biosynthesis (engineered): 5, 2
- erythritol biosynthesis I: 5, 5
- 1,5-anhydrofructose degradation: 5, 3
- pentose phosphate pathway (oxidative branch) I: 5, 2
- L-cysteine biosynthesis I: 5, 4
- putrescine degradation I: 5, 2
- L-lysine degradation X: 5, 2
- L-lysine degradation I: 5, 2
- photorespiration II: 5, 4
- streptomycin biosynthesis: 5, 1
- UDP-alpha-D-glucose biosynthesis I: 5, 1
- CDP-6-deoxy-D-gulose biosynthesis: 5, 1
- diethylphosphate degradation: 5, 3
- sedoheptulose bisphosphate bypass: 5, 1
- 5-aminoimidazole ribonucleotide biosynthesis II: 5, 4
- L-threonine degradation III (to methylglyoxal): 5, 2
- PWY-8440: 5, 2
- inulin degradation: 5, 1
- thiazole component of thiamine diphosphate biosynthesis II: 5, 5
- thiazole component of thiamine diphosphate biosynthesis I: 5, 5
- THIAZOLE-SYN-GS1: 5, 5
- L-ascorbate biosynthesis VI (engineered pathway): 5, 2
- peptidoglycan maturation (meso-diaminopimelate containing): 5, 3
- UTP and CTP dephosphorylation I: 4, 5
- L-methionine degradation I (to L-homocysteine): 4, 2
- adenine and adenosine salvage I: 4, 1
- (aminomethyl)phosphonate degradation: 4, 1
- glyphosate degradation III: 4, 1
- pyruvate fermentation to acetate II: 4, 4
- glycine betaine degradation I: 4, 1
- glycine betaine degradation III: 4, 1
- 2'-deoxy-alpha-D-ribose 1-phosphate degradation: 4, 2
- cis-genanyl-CoA degradation: 4, 1
- L-aspartate degradation II (aerobic): 4, 4
- L-aspartate degradation III (anaerobic): 4, 4
- L-asparagine degradation I: 4, 2
- L-glutamine degradation I: 4, 2
- L-ornithine biosynthesis I: 4, 5
- mycolyl-arabinogalactan-peptidoglycan complex biosynthesis: 4, 3
- itaconate degradation: 4, 2
- L-homoserine biosynthesis: 4, 2
- L-homocysteine biosynthesis: 4, 5
- dimethyl sulfide biosynthesis from methionine: 4, 4
- GDP-mannose biosynthesis: 4, 1
- sucrose biosynthesis III: 4, 1
- 5-aminoimidazole ribonucleotide biosynthesis I: 4, 3
- L-alanine biosynthesis I: 4, 2
- L-leucine degradation I: 4, 3
- tetrahydrofolate biosynthesis II: 4, 2
- FUCDEGRA-NP: 4, 1
- ethylene glycol degradation: 4, 1
- L-lactaldehyde degradation (anaerobic): 4, 1
- pyridoxal 5'-phosphate biosynthesis I: 4, 3
- thiamine salvage IV (yeast): 4, 5
- oleandomycin activation/inactivation: 3, 8
- UTP and CTP dephosphorylation II: 3, 4
- ATP biosynthesis: 3, 3
- NAD salvage pathway III (to nicotinamide riboside): 3, 5
- polyphosphate metabolism: 3, 3
- adenine and adenosine salvage III: 3, 2
- guanine and guanosine salvage: 3, 2
- L-lysine fermentation to acetate and butanoate: 3, 3
- gallate degradation III (anaerobic): 3, 3
- lactate fermentation to acetate, CO2 and hydrogen (Desulfovibrionales): 3, 3
- acetate and ATP formation from acetyl-CoA I: 3, 3
- PWY-8328: 3, 0
- acetate conversion to acetyl-CoA: 3, 0
- L-glutamine biosynthesis I: 3, 2
- UDP-alpha-D-galactose biosynthesis: 3, 2
- purine nucleobases degradation I (anaerobic): 3, 3
- dipicolinate biosynthesis: 3, 2
- S-methyl-5-thio-alpha-D-ribose 1-phosphate degradation II: 3, 4
- S-methyl-5-thio-alpha-D-ribose 1-phosphate degradation III: 3, 4
- D-sorbitol degradation I: 3, 2
- sucrose degradation VII (sucrose 3-dehydrogenase): 3, 2
- sucrose degradation I (sucrose phosphotransferase): 3, 2
- chitin derivatives degradation: 3, 3
- CMP-legionaminate biosynthesis I: 3, 2
- putrescine degradation IV: 3, 2
- reductive acetyl coenzyme A pathway I (homoacetogenic bacteria): 3, 2
- LWP-GS: 3, 2
- formate assimilation into 5,10-methylenetetrahydrofolate: 3, 2
- L-isoleucine degradation I: 3, 1
- L-leucine degradation IV (Stickland reaction): 3, 1
- L-valine degradation III (oxidative Stickland reaction): 3, 1
- PWY-8184: 3, 1
- L-leucine degradation V (oxidative Stickland reaction): 3, 1
- L-valine degradation I: 3, 1
- mono-trans, poly-cis decaprenyl phosphate biosynthesis: 3, 1
- pyruvate fermentation to butanol II (engineered): 3, 2
- N-acetylneuraminate and N-acetylmannosamine degradation II: 3, 1
- trehalose biosynthesis IV: 3, 1
- chorismate biosynthesis from 3-dehydroquinate: 3, 3
- L-tyrosine biosynthesis II: 3, 3
- L-phenylalanine biosynthesis II: 3, 3
- L-tyrosine biosynthesis III: 3, 3
- L-arabinose degradation I: 3, 1
- 3-hydroxypropanoate cycle: 3, 2
- spermidine biosynthesis I: 3, 1
- thiamine diphosphate biosynthesis III (Staphylococcus): 3, 4
- dTDP-N-acetylthomosamine biosynthesis: 3, 4
- 2,5-xylenol and 3,5-xylenol degradation: 3, 4
- phosphopantothenate biosynthesis I: 3, 1
- thioredoxin pathway: 3, 2
- glycolate and glyoxylate degradation I: 2, 2
- pyruvate fermentation to acetoin III: 2, 1
- NA-F0F1ATPSYN: 2, 3
- PI-ABC-TRANS: 2, 6
- molybdenum cofactor biosynthesis: 2, 3
- arsenate detoxification I: 2, 6
- L-glutamine degradation II: 2, 3
- coenzyme A biosynthesis I (prokaryotic): 2, 2
- NAD biosynthesis III (from nicotinamide): 2, 1
- NAD salvage pathway IV (from nicotinamide riboside): 2, 1
- S-adenosyl-L-methionine biosynthesis: 2, 1
- reductive monocarboxylic acid cycle: 2, 1
- L-serine degradation: 2, 1
- 2-aminoethylphosphonate degradation I: 2, 1
- 2-hydroxypenta-2,4-dienoate degradation: 2, 1
- L-threonine degradation IV: 2, 1
- triethylamine degradation: 2, 1
- 2-deoxy-D-ribose degradation I: 2, 1
- sulfoacetaldehyde degradation IV: 2, 1
- sulfoacetaldehyde degradation I: 2, 2
- sulfolactate degradation II: 2, 2
- L-alanine degradation II (to D-lactate): 2, 2
- L-glutamate biosynthesis II: 2, 3
- L-glutamate degradation X: 2, 3
- L-arabinose degradation III: 2, 2
- D-xylose degradation V: 2, 2
- glycine degradation (Stickland reaction): 2, 2
- adipate biosynthesis: 2, 2
- adipate degradation: 2, 2
- ectoine biosynthesis: 2, 1
- spermidine biosynthesis II: 2, 1
- PWY-6559-2: 2, 1
- norspermidine biosynthesis: 2, 1
- grixazone biosynthesis: 2, 1
- L-methionine biosynthesis IV: 2, 1
- platensimycin biosynthesis: 2, 1
- cremeomycin biosynthesis: 2, 1
- trans-cinnamoyl-CoA biosynthesis: 2, 1
- pyruvate fermentation to lactate: 2, 2
- N-acetylglucosamine degradation I: 2, 1
- urea degradation I: 2, 1
- CDP-diacylglycerol biosynthesis I: 2, 1
- CDP-diacylglycerol biosynthesis III: 2, 1
- CDP-diacylglycerol biosynthesis II: 2, 1
- putrescine degradation V: 2, 1
- glycine biosynthesis I: 2, 0
- 4-hydroxy-2(1H)-quinolone biosynthesis: 2, 1
- PRPP biosynthesis: 2, 2
- RIB5PISOM-RXN-PWY: 2, 1
- purine ribonucleosides degradation: 2, 1
- GAPDHSYNEC-RXN-PWY: 2, 1
- pyrimidine ribonucleosides salvage II: 2, 4
- mevalonate pathway II (archaea): 2, 0
- bisabolene biosynthesis (engineered): 2, 0
- isoprene biosynthesis II (engineered): 2, 0
- mevalonate pathway I: 2, 0
- inosine 5'-phosphate degradation: 2, 1
- formaldehyde oxidation VII (THF pathway): 2, 1
- xanthine and xanthosine salvage: 2, 2
- autoinducer AI-2 biosynthesis I: 2, 1
- autoinducer AI-2 biosynthesis II (Vibrio): 2, 1
- L-threonine biosynthesis: 2, 1
- trehalose degradation VI (periplasmic): 2, 0
- pyruvate fermentation to butanoate: 2, 0
- 3-dehydroquinate biosynthesis I: 2, 3
- propanoyl CoA degradation I: 2, 1
- L-lysine biosynthesis V: 2, 4
- Entner-Doudoroff shunt: 2, 1
- pyrimidine deoxyribonucleosides salvage: 2, 1
- dTDP-D-forosamine biosynthesis: 2, 3
- dTDP-D-desosamine biosynthesis: 2, 3
- dTDP-3-acetamido-alpha-D-fucose biosynthesis: 2, 3
- dTDP-D-olivose, dTDP-D-oliose and dTDP-D-mycarose biosynthesis: 2, 3
- dTDP-L-olivose biosynthesis: 2, 3
- dTDP-L-mycarose biosynthesis: 2, 3
- dTDP-L-megosamine biosynthesis: 2, 3
- dTDP-4-O-demethyl-beta-L-noviose biosynthesis: 2, 3
- dTDP-D-beta-fucofuranose biosynthesis: 2, 3
- dTDP-N-acetylviosamine biosynthesis: 2, 3
- dTDP-3-acetamido-3,6-dideoxy-alpha-D-glucose biosynthesis: 2, 3
- dTDP-6-deoxy-alpha-D-allose biosynthesis: 2, 3
- dTDP-alpha-D-mycaminose biosynthesis: 2, 3
- dTDP-beta-L-4-epi-vancosamine biosynthesis: 2, 3
- dTDP-beta-L-digitoxose biosynthesis: 2, 3
- dTDP-D-ravidosamine and dTDP-4-acetyl-D-ravidosamine biosynthesis: 2, 3
- dTDP-L-daunosamine biosynthesis: 2, 3
- dTDP-sibirosamine biosynthesis: 2, 3
- glycerol degradation III: 2, 2
- 1,2-propanediol biosynthesis from lactate (engineered): 2, 3
- m-cresol degradation: 2, 2
- 1,3-dimethylbenzene degradation to 3-methylbenzoate: 2, 2
- 1,4-dimethylbenzene degradation to 4-methylbenzoate: 2, 2
- 3-chlorotoluene degradation II: 2, 2
- toluene degradation to benzoate: 2, 2
- thiamine diphosphate biosynthesis II (Bacillus): 2, 1
- thiamine diphosphate biosynthesis I (E. coli): 2, 1
- L-proline degradation I: 2, 1
- indolmycin biosynthesis: 2, 1
- anthranilate degradation II (aerobic): 2, 1
- 2-carboxy-1,4-naphthoquinol biosynthesis: 2, 1
- mupirocin biosynthesis: 2, 5
- 4-amino-2-methyl-5-diphosphomethylpyrimidine biosynthesis: 2, 1
- L-arginine degradation IX (arginine:pyruvate transaminase pathway): 2, 2
- molybdopterin biosynthesis: 2, 2
- [2Fe-2S] iron-sulfur cluster biosynthesis: 2, 2
- tRNA-uridine 2-thiolation and selenation (bacteria): 2, 2
- bis(guanylyl molybdopterin) cofactor sulfurylation: 2, 2
- cytidylyl molybdenum cofactor sulfurylation: 2, 2
- L-alanine biosynthesis III: 2, 2
- arsenate detoxification III (mycothiol): 1, 3
- poly(ribitol phosphate) wall teichoic acid biosynthesis I (B. subtilis): 1, 3
- poly(ribitol phosphate) wall teichoic acid biosynthesis II (S. aureus): 1, 3
- poly(3-O-beta-D-glucopyranosyl-N-acetylgalactosamine 1-phosphate) wall teichoic acid biosynthesis: 1, 3
- arsenate detoxification II: 1, 3
- roxarsone degradation I: 1, 3
- PWY-8421: 1, 3
- PWY-8422: 1, 3
- PWY-8423: 1, 3
- PWY2B4Q-9: 1, 3
- poly(glycerol phosphate) wall teichoic acid biosynthesis: 1, 3
- guadinomine B biosynthesis: 1, 1
- gentisate degradation II: 1, 1
- D-malate degradation: 1, 1
- L-glutamate degradation I: 1, 1
- 4-aminobutanoate degradation V: 1, 1
- ethene biosynthesis IV (engineered): 1, 1
- L-glutamate biosynthesis III: 1, 3
- L-alanine biosynthesis II: 1, 1
- PWY-8189: 1, 1
- trans-4-hydroxy-L-proline degradation II: 1, 1
- D-galacturonate degradation II: 1, 1
- D-galactarate degradation II: 1, 1
- D-glucarate degradation II: 1, 1
- D-glucuronate degradation II: 1, 1
- L-lyxonate degradation: 1, 1
- oxalate degradation IV: 1, 2
- CO2 fixation into oxaloacetate (anaplerotic): 1, 1
- glycine biosynthesis III: 1, 4
- UDP-N-acetyl-D-galactosamine biosynthesis I: 1, 1
- teichuronic acid biosynthesis (B. subtilis 168): 1, 1
- PWY-8402: 1, 1
- PWY-8419: 1, 2
- L-homophenylalanine biosynthesis: 1, 3
- jadomycin biosynthesis: 1, 2
- L-cysteine degradation III: 1, 3
- pyrimidine nucleobases salvage I: 1, 1
- glycerol degradation V: 1, 1
- glycerol degradation II: 1, 1
- cytidine-5'-diphosphate-glycerol biosynthesis: 1, 5
- L-histidine degradation I: 1, 1
- L-histidine degradation II: 1, 1
- 4-oxopentanoate degradation: 1, 4
- ethylmalonyl-CoA pathway: 1, 2
- CMP-2-keto-3-deoxy-D-glycero-D-galacto-nononate biosynthesis: 1, 2
- PWY3O-1743: 1, 2
- ARGDEGRAD-PWY2: 1, 1
- L-citrulline degradation: 1, 1
- aminopropanol phosphate biosynthesis II: 1, 1
- L-threonine degradation II: 1, 1
- UDP-beta-L-arabinose biosynthesis I (from UDP-alpha-D-xylose): 1, 2
- methylamine degradation II: 1, 1
- D-arabitol degradation: 1, 2
- xylitol degradation: 1, 2
- tetrahydrofolate salvage from 5,10-methenyltetrahydrofolate: 1, 1
- salinosporamide A biosynthesis: 1, 0
- bacilysin biosynthesis: 1, 0
- 4-aminobenzoate biosynthesis: 1, 1
- chloramphenicol biosynthesis: 1, 1
- 3-dimethylallyl-4-hydroxybenzoate biosynthesis: 1, 1
- L-lysine degradation IV: 1, 1
- D-xylose degradation IV: 1, 1
- D-xylose degradation VI: 1, 1
- L-arabinose degradation V: 1, 1
- spermine biosynthesis: 1, 1
- creatinine degradation II: 1, 1
- D-arabinose degradation IV: 1, 1
- D-galactonate degradation: 1, 1
- L-cysteine biosynthesis VII (from S-sulfo-L-cysteine): 1, 1
- galactitol degradation: 1, 0
- lactose and galactose degradation I: 1, 0
- N-acetyl-D-galactosamine degradation: 1, 0
- D-galactosamine and N-acetyl-D-galactosamine degradation: 1, 0
- fructose degradation: 1, 0
- D-arabinose degradation I: 1, 1
- fucose degradation: 1, 1
- 4-nitrotoluene degradation I: 1, 1
- p-cymene degradation to p-cumate: 1, 1
- (-)-dehydrodiconiferyl alcohol degradation: 1, 1
- ethylene biosynthesis II (microbes): 1, 0
- tetrahydromethanopterin biosynthesis: 1, 0
- 6-hydroxymethyl-dihydropterin diphosphate biosynthesis III (Chlamydia): 1, 0
- eumelanin biosynthesis: 1, 1
- L-arginine degradation II (AST pathway): 1, 1
- 2-methylcitrate cycle II: 1, 1
- 2-methylcitrate cycle I: 1, 1
- lactose degradation II: 1, 3
- 1,2-dichloroethane degradation: 1, 1
- di-trans,poly-cis-undecaprenyl phosphate biosynthesis: 1, 1
- pyridoxal 5'-phosphate biosynthesis II: 1, 2
- bryostatin biosynthesis: 1, 4
- pederin biosynthesis: 1, 4
- PWY-8438: 1, 4
- mycobactin biosynthesis: 1, 4
- glycerol degradation I: 1, 0
- L-glutamate biosynthesis V: 1, 1
- photosynthesis light reactions: 1, 1
- NADPH to cytochrome c oxidase via plastocyanin: 1, 1
- L-selenocysteine biosynthesis I (bacteria): 1, 1
- queuosine biosynthesis: 1, 1
- queuosine biosynthesis II (queuine salvage): 1, 1
- queuosine biosynthesis III (queuosine salvage): 1, 1
- glyoxylate assimilation: 1, 1
- biotin-carboxyl carrier protein assembly: 1, 1
- tetrapyrrole biosynthesis I (from glutamate): 1, 1
- EXO-GALACTAN DEG: 1, 1
- D-galactarate degradation I: 1, 1
- D-glucarate degradation I: 1, 1
- 2-deoxy-D-ribose degradation II: 1, 1
- 2-O-alpha-mannosyl-D-glycerate degradation: 1, 1
- glycine betaine biosynthesis II (Gram-positive bacteria): 1, 1
- L-arginine degradation VII (arginase 3 pathway): 1, 1
- L-ornithine degradation I (L-proline biosynthesis): 1, 1
- L-proline biosynthesis II (from arginine): 1, 1
- aminopropylcadaverine biosynthesis: 1, 1
- (5R)-carbapenem carboxylate biosynthesis: 1, 1
- proline to cytochrome bo oxidase electron transfer: 1, 1
- phenazine-1-carboxylate biosynthesis: 1, 1
- validamycin biosynthesis: 1, 1
- L-rhamnose degradation III: 1, 1
- 2-methylpropene degradation: 1, 1
- methyl tert-butyl ether degradation: 1, 1
- D-threitol degradation: 1, 1
- L-threitol degradation: 1, 1
- erythritol degradation II: 1, 1
- erythritol degradation I: 1, 1
- D-apionate degradation II (RLP decarboxylase): 1, 1
- D-apionate degradation I (xylose isomerase family decarboxylase): 1, 1
- diazepinomicin biosynthesis: 1, 1
- 5,6-dimethylbenzimidazole biosynthesis II (anaerobic): 1, 1
- PWY-8095: 1, 1
- PWY-8096: 1, 1
- PWY-8097: 1, 1
- PWY-8431: 1, 0
- D-serine degradation: 1, 0
- L-tryptophan degradation II (via pyruvate): 1, 0
- sulfoquinovose degradation I: 1, 1
- sulfoquinovose degradation III: 1, 1
- sulfoquinovose degradation V: 1, 1
- sulfoquinovose degradation VI: 1, 1
- 2FLHYD: 1, 7
- trehalose biosynthesis V: 1, 2

Biomass reaction Bacterial Gram-positive biomass reaction: 0.00443444 TPP + 36.5027 H2O + 41.3099 ATP + 0.00443444 NAD + 0.00443444 NADP + 0.302882 L-Glutamate + 0.302882 L-Glutamine + 0.00443444 CoA + 0.0434227 UTP + 0.00443444 FAD + 0.131708 L-Methionine + 0.00443444 S-Adenosyl-L-methionine + 0.25153 L-Serine + 0.310489 L-Alanine + 0.065235 GTP + 0.172124 L-Aspartate + 0.475006 Glycine + 0.37563 L-Lysine + 0.172124 L-Asparagine + 0.00729445 Sulfate + 0.00443444 Riboflavin + 0.0401912 CTP + 0.063239 L-Tryptophan + 0.204457 L-Phenylalanine + 0.128855 L-Tyrosine + 0.0660919 L-Cysteine + 0.00443444 Tetrahydrofolate + 0.00443444 10-Formyltetrahydrofolate + 0.00443444 5-Methyltetrahydrofolate + 0.216819 L-Threonine + 0.224427 L-Arginine + 0.403208 L-Leucine + 0.0142772 dATP + 0.00443444 Putrescine + 0.0950963 L-Histidine + 0.357086 L-Valine + 0.186864 L-Proline + 0.0277901 dCTP + 0.0277901 dGTP + 0.00443444 Spermidine + 0.0142772 TTP + 0.313818 L-Isoleucine + 0.00189232 Bactoprenyl diphosphate + 0.00443444 Pyridoxal phosphate + 0.00443444 Heme + 0.00729445 Mn2+ + 0.00729445 Zn2+ + 0.00729445 Co2+ + 0.00729445 fe3 + 0.00443444 ACP + 0.00729445 Ca2+ + 0.00729445 Cu2+ + 0.00729445 Fe2+ + 0.00729445 K+ + 0.00443444 GSH + 0.00443444 Menaquinone 8 + 0.00443444 2-Demethylmenaquinone 8 + 0.00729445 Mg + 0.00729445 Cl- + 0.00443444 Calomide + 0.00443444 Siroheme + 0.00868943 Phosphatidylglycerol dioctadecanoyl + 0.00868943 Stearoylcardiolipin (B. subtilis) + 0.00868943 Diisoheptadecanoylphosphatidylglycerol + 0.00868943 Isoheptadecanoylcardiolipin (B. subtilis) + 0.00868943 Dianteisoheptadecanoylphosphatidylglycerol + 0.00868943 Anteisoheptadecanoylcardiolipin (B. subtilis) + 0.00868943 phosphatidylethanolamine dioctadecanoyl + 0.00868943 Dianteisoheptadecanoylphosphatidylethanolamine + 0.00868943 Diisoheptadecanoylphosphatidylethanolamine + 0.00189232 tcam + 0.00189232 Peptidoglycan polymer (n subunits) + 0.00189232 glycerol teichoic acid (n=45), linked, unsubstituted + 0.00189232 glycerol teichoic acid (n=45), linked, D-ala substituted + 0.00189232 glycerol teichoic acid (n=45), linked, glucose substituted + 0.00189232 Stearoyllipoteichoic acid (n=24), linked, unsubstituted + 0.00189232 Isoheptadecanoyllipoteichoic acid (n=24), linked, unsubstituted + 0.00189232 Anteisoheptadecanoyllipoteichoic acid (n=24), linked, unsubstituted + 0.00189232 Stearoyllipoteichoic acid (n=24), linked, glucose substituted + 0.00189232 Isoheptadecanoyllipoteichoic acid (n=24), linked, glucose substituted + 0.00189232 Anteisoheptadecanoyllipoteichoic acid (n=24), linked, glucose substituted + 0.00189232 Stearoyllipoteichoic acid (n=24), linked, N-acetyl-D-glucosamine + 0.00189232 Isoheptadecanoyllipoteichoic acid (n=24), linked, N-acetyl-D-glucosamine + 0.00189232 Anteisoheptadecanoyllipoteichoic acid (n=24), linked, N-acetyl-D-glucosamine + 0.00189232 Stearoyllipoteichoic acid (n=24), linked, D-alanine substituted + 0.00189232 Isoheptadecanoyllipoteichoic acid (n=24), linked, D-alanine substituted + 0.00189232 Anteisoheptadecanoyllipoteichoic acid (n=24), linked, D-alanine substituted => 41.257 H+ + 41.257 ADP + 41.2497 Phosphate + 0.285899 PPi + 0.00443444 apo-ACP + 0.00443444 Dimethylbenzimidazole + 0.00443444 Cobinamide + 0.00756929 Peptidoglycan polymer (n-1 subunits) + Biomass